One subsystem of 46503.2312 (emmamglass/PATHGENN), a genome-scale metabolic model of Parabacteroides merdae: 42 reactions and 14 genes.
The model file names no subsystems; reactions are grouped by the subsystem or pathway that their identifiers have in BiGG, VMH, KEGG or MetaCyc, so a group may be only a fragment of its pathway.
Identifiers like pdi:BDI_2754 are KEGG genes, often of other species, which seem to stand in for this genome's matching genes.

1. Acyl-Coenzyme A Ligase, EC 6.2.1.3
   Palmitate + ATP + CoA -> Palmitoyl-CoA + PPi + AMP + H+  (cytosol)
   Genes: pdi:BDI_2754 or pdi:BDI_0527 or pdi:BDI_0615 or pdi:BDI_0051 or bli:BL01325

2. (3R)-3-Hydroxypalmitoyl-[acyl-carrier-protein]:NADP+ oxidoreductase, EC 1.1.1.100, 2.3.1.85, 2.3.1.86
   R-3-hydroxypalmitoyl-acyl-carrierprotein- + NADP + 2 H+ <-> 3-oxohexadecanoyl-acp + NADPH  (cytosol)
   Genes: pdi:BDI_1496 or parc:CI960_04065

3. 3-oxoacyl-[acyl-carrier-protein] synthase, EC 2.3.1.179, 2.3.1.180, 2.3.1.41
   Myristoyl-ACP + Malonyl-acyl-carrierprotein- <-> CO2 + 3-oxohexadecanoyl-acp + ACP  (cytosol)
   Genes: pdi:BDI_2827

4. Fatty-Acyl-Acp Hydrolase (N-C8:0), EC 3.1.2.-, 3.1.2.14
   H2O + Octanoyl-ACP <-> octanoate + H+ + ACP  (cytosol)
   Genes: pdi:BDI_2070

5. Fatty-Acyl-Acp Hydrolase (N-C10:0), EC 3.1.2.-, 3.1.2.14
   H2O + Decanoyl-ACP <-> Decanoate + H+ + ACP  (cytosol)
   Genes: pdi:BDI_2070

6. 3.1.2.21-RXN, EC 3.1.2.14
   H2O + Dodecanoyl-ACP <-> ddca + H+ + ACP  (cytosol)
   Genes: pdi:BDI_2070

7. 3-oxo-hexanoyl-[acyl-carrier protein] synthase, EC 2.3.1.179, 2.3.1.180, 2.3.1.41
   Malonyl-acyl-carrierprotein- + Butyryl-ACP <-> CO2 + 3-Oxohexanoyl-[acp] + ACP  (cytosol)
   Genes: pdi:BDI_2827

8. 3-Hydroxyhexanoyl-[Acyl-Carrier Protein] Reductase, EC 1.1.1.100, 2.3.1.85, 2.3.1.86
   D-3-Hydroxyhexanoyl-[acp] + NADP <-> 3-Oxohexanoyl-[acp] + NADPH  (cytosol)
   Genes: pdi:BDI_1496 or parc:CI960_04065

9. 3-oxo-decanoyl-[acyl-carrier protein] synthase, EC 2.3.1.179, 2.3.1.180, 2.3.1.41
   Octanoyl-ACP + Malonyl-acyl-carrierprotein- <-> CO2 + 3-oxodecanoyl-acp + ACP  (cytosol)
   Genes: pdi:BDI_2827

10. (3R)-3-Hydroxydecanoyl-[acyl-carrier-protein]:NADP+ oxidoreductase, EC 1.1.1.100, 2.3.1.85, 2.3.1.86
   (R)-3-Hydroxydecanoyl-[acyl-carrier protein] + NADP <-> 3-oxodecanoyl-acp + NADPH + H+  (cytosol)
   Genes: pdi:BDI_1496 or parc:CI960_04065

11. Beta-Ketoacyl-Acp Synthetase, EC 2.3.1.179, 2.3.1.180, 2.3.1.41
   Dodecanoyl-ACP + Malonyl-acyl-carrierprotein- <-> CO2 + 3-oxotetradecanoyl-acp + ACP  (cytosol)
   Genes: pdi:BDI_2827

12. 3-Oxo-Meristoyl-[Acyl-Carrier Protein] Reductase, EC 1.1.1.100, 2.3.1.85, 2.3.1.86
   HMA + NADP <-> 3-oxotetradecanoyl-acp + NADPH  (cytosol)
   Genes: pdi:BDI_1496 or parc:CI960_04065

13. 3-oxo-octanoyl-[acyl-carrier protein] synthase, EC 2.3.1.179, 2.3.1.180, 2.3.1.41
   H+ + Hexanoyl-ACP + Malonyl-acyl-carrierprotein- <-> CO2 + 3-oxooctanoyl-acp + ACP  (cytosol)
   Genes: pdi:BDI_2827

14. (3R)-3-Hydroxyoctanoyl-[acyl-carrier-protein]:NADP+ oxidoreductase, EC 1.1.1.100, 2.3.1.85, 2.3.1.86
   (R)-3-Hydroxyoctanoyl-[acyl-carrier protein] + NADP <-> 3-oxooctanoyl-acp + NADPH + H+  (cytosol)
   Genes: pdi:BDI_1496 or parc:CI960_04065

15. Acetoacetyl-[Acyl-Carrier Protein] Synthase, EC 2.3.1.179, 2.3.1.180, 2.3.1.41
   Acetyl-ACP + Malonyl-acyl-carrierprotein- <-> CO2 + Acetoacetyl-ACP + ACP  (cytosol)
   Genes: pdi:BDI_2827

16. (3R)-3-Hydroxybutanoyl-[acyl-carrier protein]:NADP+ oxidoreductase, EC 1.1.1.100, 2.3.1.85, 2.3.1.86
   (R)-3-Hydroxybutanoyl-[acyl-carrier protein] + NADP <-> Acetoacetyl-ACP + NADPH  (cytosol)
   Genes: pdi:BDI_1496 or parc:CI960_04065

17. 3-oxo-dodecanoyl-[acyl-carrier protein] synthase, EC 2.3.1.179, 2.3.1.180, 2.3.1.41
   Decanoyl-ACP + Malonyl-acyl-carrierprotein- <-> CO2 + 3-oxododecanoyl-acp + ACP  (cytosol)
   Genes: pdi:BDI_2827

18. 3-Oxo-Dodecanoyl-[Acyl-Carrier Protein] Reductase, EC 1.1.1.100, 2.3.1.85, 2.3.1.86
   D-3-Hydroxydodecanoyl-[acp] + NADP <-> 3-oxododecanoyl-acp + NADPH  (cytosol)
   Genes: pdi:BDI_1496 or parc:CI960_04065

19. 3-Oxoacyl-[Acyl-Carrier-Protein] Synthase Homolog, EC 2.3.1.-, 2.3.1.179, 2.3.1.41
   H+ + hexadecanoyl-acp + Malonyl-acyl-carrierprotein- <-> 3-Oxostearoyl-[acp] + CO2 + ACP  (cytosol)
   Genes: pdi:BDI_2827

20. FabD, EC 2.3.1.39, 2.3.1.85, 2.3.1.86
   H+ + Malonyl-CoA + ACP <-> CoA + Malonyl-acyl-carrierprotein-  (cytosol)
   Genes: pdi:BDI_1760

21. ACCOACr, EC 6.4.1.2
   ATP + Acetyl-CoA + H2CO3 -> Malonyl-CoA + ADP + Phosphate + H+  (cytosol)
   Genes: bcel:BcellWH2_04946

22. C-acyltransferase(decarboxylating, oxoacyl- and enoyl-reducing), EC 1.3.1.9, 2.3.1.86
   Myristoyl-ACP + NAD <-> (2E)-Tetradecenoyl-[acp] + NADH + 2 H+  (cytosol)
   Genes: pdi:BDI_1603 or pdi:BDI_3383

23. C-acyltransferase(decarboxylating, oxoacyl- and enoyl-reducing and, EC 1.3.1.10, 2.3.1.85
   NADP + Myristoyl-ACP <-> NADPH + 2 H+ + (2E)-Tetradecenoyl-[acp]  (cytosol)
   Genes: pdi:BDI_3383

24. Fatty-Acid Synthase, EC 2.3.1.85, 2.3.1.86, 4.2.1.59
   HMA <-> H2O + (2E)-Tetradecenoyl-[acp]  (cytosol)
   Genes: parc:CI960_16960

25. Fatty-Acid Synthase, EC 2.3.1.85, 2.3.1.86, 4.2.1.58
   (R)-3-Hydroxyoctanoyl-[acyl-carrier protein] <-> H2O + (2E)-Octenoyl-[acp]  (cytosol)
   Genes: parc:CI960_16960

26. Trans Oct-2-Enoyl-[Acp] Reductase, EC 1.3.1.9, 2.3.1.86
   NAD + Octanoyl-ACP <-> (2E)-Octenoyl-[acp] + NADH + H+  (cytosol)
   Genes: pdi:BDI_1603 or pdi:BDI_3383

27. Enoyl-[Acyl-Carrier-Protein] Reductase (Nadph) (N-C8:0), EC 1.3.1.10, 1.3.1.39, 2.3.1.85
   NADPH + H+ + (2E)-Octenoyl-[acp] <-> NADP + Octanoyl-ACP  (cytosol)
   Genes: pdi:BDI_3383

28. Fatty-Acid Synthase, EC 2.3.1.85, 2.3.1.86, 4.2.1.58
   D-3-Hydroxyhexanoyl-[acp] <-> H2O + (2E)-Hexenoyl-[acp]  (cytosol)
   Genes: parc:CI960_16960

29. Trans Hex-2-Enoyl-[Acp]-Reductase, EC 1.3.1.9, 2.3.1.86
   Hexanoyl-ACP + NAD <-> (2E)-Hexenoyl-[acp] + NADH + H+  (cytosol)
   Genes: pdi:BDI_1603 or pdi:BDI_3383

30. Enoyl-[Acyl-Carrier-Protein] Reductase (Nadph) (N-C6:0), EC 1.3.1.10, 1.3.1.39, 2.3.1.85
   NADPH + H+ + (2E)-Hexenoyl-[acp] <-> NADP + Hexanoyl-ACP  (cytosol)
   Genes: pdi:BDI_3383

31. Fatty-Acid Synthase, EC 2.3.1.85, 2.3.1.86, 4.2.1.58
   (R)-3-Hydroxydecanoyl-[acyl-carrier protein] <-> H2O + H+ + (2E)-Decenoyl-[acp]  (cytosol)
   Genes: parc:CI960_16960

32. 2enoyl-acp reductase (c10:0), EC 1.3.1.9, 2.3.1.86
   Decanoyl-ACP + NAD <-> (2E)-Decenoyl-[acp] + NADH + 2 H+  (cytosol)
   Genes: pdi:BDI_1603 or pdi:BDI_3383

33. Enoyl-[Acyl-Carrier-Protein] Reductase (Nadph) (N-C10:0), EC 1.3.1.10, 2.3.1.85
   NADPH + 2 H+ + (2E)-Decenoyl-[acp] <-> NADP + Decanoyl-ACP  (cytosol)
   Genes: pdi:BDI_3383

34. Crotonoyl-[Acyl-Carrier-Protein] Hydratase, EC 4.2.1.58
   (R)-3-Hydroxybutanoyl-[acyl-carrier protein] <-> H2O + But-2-enoyl-[acyl-carrier protein]  (cytosol)
   Genes: parc:CI960_16960

35. 2enoyl-acp reductase (c4:0), EC 1.3.1.9, 2.3.1.86
   Butyryl-ACP + NAD <-> But-2-enoyl-[acyl-carrier protein] + NADH + 2 H+  (cytosol)
   Genes: pdi:BDI_1603 or pdi:BDI_3383

36. Enoyl-[Acyl-Carrier-Protein] Reductase (Nadph) (N-C4:0), EC 1.3.1.10
   NADPH + 2 H+ + But-2-enoyl-[acyl-carrier protein] <-> NADP + Butyryl-ACP  (cytosol)
   Genes: pdi:BDI_3383

37. Fatty-Acid Synthase, EC 2.3.1.85, 2.3.1.86, 4.2.1.58
   D-3-Hydroxydodecanoyl-[acp] <-> H2O + (2E)-Dodecenoyl-[acp]  (cytosol)
   Genes: parc:CI960_16960

38. Trans Dodec-2-Enoyl-[Acp] Reductase, EC 1.3.1.9, 2.3.1.86
   Dodecanoyl-ACP + NAD <-> (2E)-Dodecenoyl-[acp] + NADH + 2 H+  (cytosol)
   Genes: pdi:BDI_1603 or pdi:BDI_3383

39. Enoyl-[Acyl-Carrier-Protein] Reductase (Nadph) (N-C12:0), EC 1.3.1.10, 1.3.1.39, 2.3.1.85
   NADPH + 2 H+ + (2E)-Dodecenoyl-[acp] <-> NADP + Dodecanoyl-ACP  (cytosol)
   Genes: pdi:BDI_3383

40. Fatty-Acid Synthase, EC 2.3.1.85, 2.3.1.86, 4.2.1.61
   2 H+ + R-3-hydroxypalmitoyl-acyl-carrierprotein- <-> H2O + (2E)-Hexadecenoyl-[acp]  (cytosol)
   Genes: parc:CI960_16960

41. 2enoyl-acp reductase (c16:0), EC 1.3.1.9, 2.3.1.86
   hexadecanoyl-acp + NAD <-> (2E)-Hexadecenoyl-[acp] + NADH + H+  (cytosol)
   Genes: pdi:BDI_1603 or pdi:BDI_3383

42. Hexadecanoyl-[Acyl-Carrier Protein:Malonyl-Coa, EC 1.3.1.10, 2.3.1.85
   NADPH + H+ + (2E)-Hexadecenoyl-[acp] <-> NADP + hexadecanoyl-acp  (cytosol)
   Genes: pdi:BDI_3383

Subsystem: Fatty acid biosynthesis